568813.3 (emmamglass/PATHGENN): Peptidoglycan biosynthesis
Organism: Streptococcus suis SC84
9 reactions and 8 genes.
The model file names no subsystems; reactions are grouped by the subsystem or pathway that their identifiers have in BiGG, VMH, KEGG or MetaCyc, so a group may be only a fragment of its pathway.
The model names genes by KEGG entries, such as ssb:SSUBM407_1216. These are probably homologs, not this organism's own genes.

- ATP + L-Lysine + UDP-N-acetylmuramoyl-L-alanyl-D-glutamate => UDP-N-acetylmuramoyl-L-alanyl-D-glutamyl-L-lysine + ADP + Phosphate + H+ in the cytosol. Udp-N-Acetylmuramoyl-L-Alanyl-D-Glutamate:L-Lysine Gamma-Ligase (Adp-Forming) (EC 6.3.2.7), encoded by ssb:SSUBM407_1216.
- UDP-N-acetylmuramoyl-L-alanyl-D-glutamyl-L-lysine + ATP + Ala-Ala <=> UDP-N-acetylmuramoyl-L-alanyl-D-glutamyl-L-lysyl-D-alanyl-D-alanine + ADP + Phosphate + H+ in the cytosol. Udp-N-Acetylmuramoyl-L-Alanyl-D-Glutamyl-L-Lysine:Alanyl-D-Alanine Ligase (Adp-Forming) (EC 6.3.2.10), encoded by slac:SKTS_14590 or ssb:SSUBM407_0607 or halk:CUU95_12670.
- Bactoprenyl diphosphate + H2O => Undecaprenylphosphate + Phosphate + 2 H+ in the cytosol. Undecaprenyl-diphosphate phosphohydrolase (EC 3.6.1.27), encoded by ssb:SSUBM407_1579 or ssb:SSUBM407_1746.
- UDPMurAc(oyl-L-Ala-D-gamma-Glu-L-Lys-D-Ala-D-Ala) + Undecaprenylphosphate <=> MurAc(oyl-L-Ala-D-gamma-Glu-L-Lys-D-Ala-D-Ala)-diphospho- undecaprenol + UMP in the cytosol. Udpmurac(Oyl-L-Ala-D-Gamma-Glu-L-Lys-D-Ala-D-Ala):Undecaprenyl-Phosphate Phospho-N-Acetylmuramoyl-Pentapeptide-Transferase (EC 2.7.8.13), encoded by ssb:SSUBM407_1621.
- Undecaprenylphosphate + UDP-N-acetylmuramoyl-L-alanyl-D-glutamyl-6-carboxy-L-lysyl-D-alanyl- D-alanine <=> Undecaprenyl-diphospho-N-acetylmuramoyl-L-alanyl-D-glutamyl-meso-2-6-diaminopimeloyl-D-alanyl-D-alanine + UMP in the cytosol. Udp-N-Acetylmuramoyl-L-Alanyl-Gamma-D-Glutamyl-Meso-2,6-Diaminopimeloyl-D-Alanyl-D-Alanine:Undecaprenyl-Phosphate Phospho-N-Acetylmuramoyl-Pentapeptide-Transferase (EC 2.7.8.13), encoded by ssb:SSUBM407_1621.
- Undecaprenyl-diphospho-N-acetylmuramoyl-L-alanyl-D-glutamyl-meso-2-6-diaminopimeloyl-D-alanyl-D-alanine + UDP-N-acetylglucosamine <=> Undecaprenyl-diphospho-N-acetylmuramoyl--N-acetylglucosamine-L-ala-D-glu-meso-2-6-diaminopimeloyl-D-ala-D-ala + UDP in the cytosol. Udp-N-Acetyl-D-Glucosamine:Undecaprenyl-Diphospho-N-Acetylmuramoyl-L-Alanyl-Gamma-D-Glutamyl-Meso-2,6-Diaminopimeloyl-D-Alanyl-D-Alanine 4-Beta-N-Acetylglucosaminlytransferase (EC 2.4.1.227), encoded by ssb:SSUBM407_0418.
- UDP-N-acetylglucosamine + MurAc(oyl-L-Ala-D-gamma-Glu-L-Lys-D-Ala-D-Ala)-diphospho- undecaprenol <=> Undecaprenyl-diphospho-N-acetylmuramoyl-(N-acetylglucosamine)-L-alanyl-gamma-D-glutamyl-L-lysyl-D-alanyl-D-alanine + UDP in the cytosol. Udp-N-Acetyl-D-Glucosamine:N-Acetyl-Alpha-D-Muramyl(Oyl-L-Ala-Gamma-D-Glu-L-Lys-D-Ala-D-Ala)-Diphosphoundecaprenol 4-Beta-N-Acetylglucosaminlytransferase (EC 2.4.1.227), encoded by ssb:SSUBM407_0418.
- ATP + L-Lysine + UDP-N-acetylmuramoyl-L-alanyl-D-glutamate => UDP-N-acetylmuramoyl-L-alanyl-gamma-D-glutamyl-L-lysine + ADP + Phosphate + H+ in the cytosol. UDP-N-acetylmuramoyl-L-alanyl-D-glutamate:L-lysine ligase (EC 6.3.2.7), no gene assigned.
- UDP-N-acetylmuramoyl-L-alanyl-gamma-D-glutamyl-L-lysine + ATP + Ala-Ala => UDPMurAc(oyl-L-Ala-D-gamma-Glu-L-Lys-D-Ala-D-Ala) + ADP + Phosphate + H+ in the cytosol. UDP-N-acetylmuramoyl-L-alanyl-D-glutamyl-L-lysine:alanyl-D-alanine (EC 6.3.2.10), no gene assigned.